AGORA 1.03 Mogibacterium timidum ATCC 33093: Citric acid cycle
Organism: Mogibacterium timidum ATCC 33093
13 reactions and 16 genes.

1. Aconitase (ACONT), EC 4.2.1.3
   Citrate <-> Isocitrate  (cytosol)
   Genes: unknown gene and g.212219.CDS.157 and unknown genes

2. aconitase (half-reaction B, Isocitrate hydro-lyase) (ACONTb), EC 4.2.1.3
   cis-Aconitate + H2O <-> Isocitrate  (cytosol)
   Genes: unknown gene and g.212219.CDS.157

3. aconitase (half-reaction A, Citrate hydro-lyase) (ACONTa), EC 4.2.1.3
   Citrate <-> cis-Aconitate + H2O  (cytosol)
   Genes: g.212219.CDS.157 and unknown gene

4. ITP oxaloacetate carboxy lyase adding ITP phosphoenolpyruvate forming, irreversible (OAACLi)
   ITP(3-) + Oxaloacetate -> CO2 + IDP(3-) + Phosphoenolpyruvate  (cytosol)
   Genes: g.212219.CDS.840

5. phosphoenolpyruvate carboxykinase (PPCKr)
   ATP + Oxaloacetate <-> ADP + CO2 + Phosphoenolpyruvate  (cytosol)
   Genes: g.212219.CDS.531

6. 2-oxoglutarate synthase (rev) (OOR2r)
   CO2 + Reduced ferredoxin + Succinyl-CoA <-> 2-Oxoglutarate + CoA + Oxidized ferredoxin + H+  (cytosol)
   Genes: (g.212219.CDS.496 or g.212219.CDS.1159 or g.212219.CDS.528) or (g.212219.CDS.368 or g.212219.CDS.894 or g.212219.CDS.1430) or (g.212219.CDS.754 or g.212219.CDS.1267) or g.212219.CDS.684

7. fumarate reductase (FRD2)
   Fumarate + Menaquinol 8 -> Menaquinone 8 + Succinate  (cytosol)
   Genes: unknown gene and (g.212219.CDS.30 or g.212219.CDS.1220) and unknown genes

8. succinate dehydrogenase (SUCD1), EC 1.3.5.1
   FAD + Succinate <-> FADH2 + Fumarate  (cytosol)
   Genes: g.212219.CDS.1220 or g.212219.CDS.30

9. fumarate reductase (FRD3), EC 1.3.99.1
   2-Demethylmenaquinol 8 + Fumarate -> 2-Demethylmenaquinone 8 + Succinate  (cytosol)
   Genes: unknown genes and (g.212219.CDS.1220 or g.212219.CDS.30)

10. succinate dehydrogenase (irreversible) (SUCDi)
   Ubiquinone-8 + Succinate -> Fumarate + Ubiquinol-8  (cytosol)
   Genes: unknown genes and (g.212219.CDS.1220 or g.212219.CDS.30) and unknown gene

11. fumarate reductase (FRD7)
   Fumarate + Ubiquinol-8 -> Ubiquinone-8 + Succinate  (cytosol)

12. Fumarase (FUM), EC 4.2.1.2
   Fumarate + H2O <-> (S)-malate(2-)  (cytosol)
   Genes: g.212219.CDS.1486

13. malic enzyme (NAD) (ME1), EC 1.1.1.38, 1.1.1.39
   (S)-malate(2-) + NAD+ -> CO2 + NADH + pyruvate  (cytosol)
   Genes: g.212219.CDS.323

Genes: g.212219.CDS.157, g.212219.CDS.30, g.212219.CDS.1220, g.212219.CDS.1486, g.212219.CDS.323, g.212219.CDS.840, g.212219.CDS.496, g.212219.CDS.1159, g.212219.CDS.528, g.212219.CDS.368, g.212219.CDS.894, g.212219.CDS.1430, g.212219.CDS.754, g.212219.CDS.1267, g.212219.CDS.684, g.212219.CDS.531